target_model_Cluster16_t1pks_otherks_t2pks (kaist-sbml/gem), a genome-scale metabolic model of an organism or community that the file does not name: subsystems with one or two reactions

Glyoxylate Metabolism
- H+ + 2 Glyoxylate -> 2-Hydroxy-3-oxopropanoate + CO2 in the cytoplasm. glyoxalate carboligase (EC 4.1.1.47), encoded by SAP1_RS09630 or SAP1_RS10960 or SAP1_RS10705 or SAP1_RS14280.
- (R)-Glycerate + ATP -> ADP + H+ + 3-Phospho-D-glycerate in the cytoplasm. glycerate kinase (EC 2.7.1.31), encoded by SAP1_RS10140.

Ubiquinone and other terpenoid-quinone biosynthesis
- Homogentisate + CO2 <-> O2 + 3-(4-Hydroxyphenyl)pyruvate in the cytoplasm. 4-Hydroxyphenylpyruvate:oxygen oxidoreductase (hydroxylating,decarboxylating), encoded by SAP1_RS09405.

Nicotinate and nicotinamide metabolism
- H+ + NMN + ADP <-> beta-nicotinamide D-riboside + ATP in the cytoplasm. ATP:N-ribosylnicotinamide 5'-phosphotransferase, encoded by SAP1_RS28725 or SAP1_RS14610 or SAP1_RS36265 or SAP1_RS20960 or SAP1_RS09850 or SAP1_RS10340 or SAP1_RS25750 or SAP1_RS27395 or SAP1_RS10775 or SAP1_RS26900 or SAP1_RS03805 or SAP1_RS34605 or SAP1_RS10420 or SAP1_RS09230 or SAP1_RS38905 or SAP1_RS20760 or SAP1_RS06260 or SAP1_RS36545 or SAP1_RS24580 or SAP1_RS08740 or SAP1_RS16955 or SAP1_RS06860 or SAP1_RS01550 or SAP1_RS22915 or SAP1_RS00775 or SAP1_RS11455 or SAP1_RS21140 or SAP1_RS22810 or SAP1_RS00735 or SAP1_RS17840 or SAP1_RS29755 or SAP1_RS13095 or SAP1_RS09845 or SAP1_RS16335 or SAP1_RS25930 or SAP1_RS26885 or SAP1_RS23175 or SAP1_RS17900 or SAP1_RS05765 or SAP1_RS17225 or SAP1_RS32265 or SAP1_RS19630 or SAP1_RS29110 or SAP1_RS20455 or SAP1_RS36760 or SAP1_RS10440 or SAP1_RS35360 or SAP1_RS17780.

Zeatin biosynthesis
- Reduced + Adenine + Prenal <-> H2O + A + N6-(delta2-Isopentenyl)-adenine in the cytoplasm. N6-dimethylallyladenine:(acceptor) oxidoreductase, encoded by SAP1_RS12615.
- Diphosphate + tRNA <-> tRNA + Dimethylallyl diphosphate in the cytoplasm. delta2-isopentenyl-diphosphate:tRNA isopentenyltransferase, encoded by SAP1_RS12945.

Sulfur metabolism
- H2O + FMN + Aldehyde + 2 H+ + Sulfite <-> Reduced FMN + Alkanesulfonate + O2 in the cytoplasm. alkanesulfonate, reduced-FMN:oxygen oxidoreductase, encoded by SAP1_RS06535 or SAP1_RS08310.

Atrazine degradation
- H2O + 2-Chloro-4-hydroxy-6-amino-1,3,5-triazine <-> Chloride + H+ + Ammelide in the cytoplasm. 4-(ethylamino)-2-hydroxy-6-(isopropylamino)-1,3,5-triazine ethylaminohydrolase, encoded by SAP1_RS10650.
- H+ + H2O + 4-ethylamino-6-isopropylamino-1,3,5-triazin-2-ol <-> Ethylamine + N-Isopropylammelide in the cytoplasm. 4-(Ethylamino)-2-hydroxy-6-(isopropylamino)-1,3,5-triazine ethylaminohydrolase, encoded by SAP1_RS10650.

beta-Alanine metabolism
- H2O + propane-1,3-diamine + O2 <-> Ammonium + Hydrogen peroxide + 3-ammoniopropanal in the cytoplasm. primary-amine oxidase, encoded by SAP1_RS11320.
- H2O + acryloyl-CoA(4-) <-> 3-hydroxypropanoyl-CoA(4-) in the cytoplasm. 3-Hydroxypropionyl-CoA hydro-lyase, encoded by SAP1_RS07250 or SAP1_RS12150 or SAP1_RS37175 or SAP1_RS06730 or SAP1_RS32015 or SAP1_RS04095.

Inositol phosphate metabolism
- H2O + 1-phosphatidyl-myo-inositol <-> 1,2-diacyl-sn-glycerol + 1D-myo-Inositol 1-phosphate in the cytoplasm. 1-Phosphatidyl-D-myo-inositol inositolphosphohydrolase, encoded by SAP1_RS09095 or SAP1_RS30845.
- H2O + 1D-myo-inositol 4-phosphate(2-) <-> myo-Inositol + Phosphate in the cytoplasm. 1D-myo-inositol 4-phosphate phosphohydrolase, encoded by SAP1_RS02365 or SAP1_RS10245.

Glycosphingolipid biosynthesis - globo series
- beta-D-Galactosyl-(1->4)-beta-D-glucosyl-(1<->1)-ceramide + D-Galactose <-> H2O + alpha-D-Galactosyl-(1->4)-beta-D-galactosyl-(1->4)-beta-D-glucosyl-(1<->1)-ceramide in the cytoplasm. R05961, encoded by SAP1_RS07870 or SAP1_RS08725 or SAP1_RS05935 or SAP1_RS37435.

Arachidonic acid metabolism
- H2O + phosphatidylcholine <-> arachidonate + 1-Acyl-sn-glycero-3-phosphocholine in the cytoplasm. phosphatidylcholine 2-acylhydrolase, encoded by SAP1_RS29895 or SAP1_RS05900 or SAP1_RS17315 or SAP1_RS36460 or SAP1_RS11110 or SAP1_RS35725 or SAP1_RS20135 or SAP1_RS10390 or SAP1_RS37660 or SAP1_RS32870 or SAP1_RS10980 or SAP1_RS08710 or SAP1_RS18205 or SAP1_RS33890 or SAP1_RS26820.

Nitrotoluene degradation
- 2,4-Diamino-6-nitrotoluene <-> 2,4-Diamino-6-hydroxylaminotoluene in the cytoplasm. rxn07824, encoded by SAP1_RS37935.
- Acetyl-CoA + 2,4-Diamino-6-nitrotoluene <-> 4-Acetamido-2-amino-6-nitrotoluene + CoA in the cytoplasm. acetyl-CoA:2,4-diamino-6-nitrotoluene N-acetyltransferase, encoded by SAP1_RS28760.

Arginine and proline metabolism
- 4-guanidiniumylbutanamide(1+) + H2O <-> 4-guanidinobutanoic acid zwitterion + Ammonium in the cytoplasm. 4-Guanidinobutanamide amidohydrolase, encoded by SAP1_RS37820 or SAP1_RS34500.

Biosynthesis of unsaturated fatty acids
- (2E,6Z,9Z,12Z,15Z,18Z,21Z)-Tetracosahepta-2,6,9,12,15,18,21-enoyl-CoA + FADH2 <-> (6Z,9Z,12Z,15Z,18Z,21Z)-tetracosahexaenoyl-CoA + FAD in the cytoplasm. rxn07724, encoded by SAP1_RS19200.
- FADH2 + (2E,6Z,9Z,12Z,15Z,18Z)-Tetracosahexa-2,6,9,12,15,18-enoyl-CoA <-> FAD + (6Z,9Z,12Z,15Z,18Z)-Tetracosapentaenoyl-CoA in the cytoplasm. rxn07740, encoded by SAP1_RS19200.

Steroid degradation
- NADH + H+ + Cholest-4-en-3-one <-> NAD+ + cholesterol in the cytoplasm. cholesterol:NAD+ 3-oxidoreductase;, encoded by SAP1_RS07015 or SAP1_RS18250 or SAP1_RS36405 or SAP1_RS06325 or SAP1_RS17460.
- androstenedione <-> 5-Androstene-3,17-dione in the cytoplasm. 5-androstene-3,17-dione delta5-delta4-isomerase, encoded by SAP1_RS07015 or SAP1_RS18250 or SAP1_RS36405 or SAP1_RS06325 or SAP1_RS17460.

Histidine metabolism
- Urocanate + Ammonium <-> L-Histidine in the cytoplasm. L-histidine ammonia-lyase (urocanate-forming), encoded by SAP1_RS18170.

Drug metabolism - other enzymes
- CoA + N-Acetylisoniazid <-> Isoniazid + Acetyl-CoA in the cytoplasm. acetyl-CoA: isoniazid N-acetyltransferase, encoded by SAP1_RS28760.
- N,N'-Diacetylhydrazine + CoA <-> Acetylhydrazine + Acetyl-CoA in the cytoplasm. acetyl-CoA:acetylhydrazine N-acetyltransferase, encoded by SAP1_RS28760.

Synthesis and degradation of ketone bodies
- H+ + Acetoacetate <-> CO2 + Acetone in the cytoplasm. Acetoacetate carboxy-lyase (acetone-forming), encoded by SAP1_RS07245.

Styrene degradation
- acrylamide + H2O <-> acrylate + Ammonium in the cytoplasm. AMID5, encoded by SAP1_RS37820 or SAP1_RS34500.

Linoleic acid metabolism
- H2O + phosphatidylcholine <-> linoleate + 1-Acyl-sn-glycero-3-phosphocholine in the cytoplasm. phosphatidylcholine 2-acylhydrolase, encoded by SAP1_RS29895 or SAP1_RS05900 or SAP1_RS17315 or SAP1_RS36460 or SAP1_RS11110 or SAP1_RS35725 or SAP1_RS20135 or SAP1_RS10390 or SAP1_RS37660 or SAP1_RS32870 or SAP1_RS10980 or SAP1_RS08710 or SAP1_RS18205 or SAP1_RS33890 or SAP1_RS26820.

Geraniol degradation
- (2E)-5-Methylhexa-2,4-dienoyl-CoA + H2O <-> 3-Hydroxy-5-methylhex-4-enoyl-CoA in the cytoplasm. 3-hydroxy-5-methylhex-4-enoyl-CoA hydro-lyase, encoded by SAP1_RS07250 or SAP1_RS12150 or SAP1_RS37175 or SAP1_RS06730 or SAP1_RS32015 or SAP1_RS04095.

Pyruvate metabolism
- H2O + Acetyl phosphate <-> H+ + Phosphate + Acetate in the cytoplasm. Acetyl phosphate phosphohydrolase, encoded by SAP1_RS37980.

Benzoate degradation
- H2O + NADP+ + 3,4-Dihydroxybenzoate <-> O2 + NADPH + H+ + 4-hydroxybenzoate in the cytoplasm. 4-hydroxybenzoate,NADPH:oxygen oxidoreductase (3-hydroxylating), encoded by SAP1_RS18235.
- 5-Oxo-4,5-dihydrofuran-2-acetate <-> (S)-5-Oxo-2,5-dihydrofuran-2-acetate in the cytoplasm. (S)-5-oxo-2,5-dihydrofuran-2-acetate delta3-delat2-isomerase, encoded by SAP1_RS08120.

Riboflavin metabolism
- 2 H2O + 2 Quinone <-> 2 hydroquinone + O2 in the cytoplasm. Hydroquinone:oxygen oxidoreductase, encoded by SAP1_RS06205.

Streptomycin biosynthesis
- H2O + 1D-myo-inositol 3-phosphate(2-) <-> Phosphate + myo-Inositol in the cytoplasm. 1D-myo-inositol 3-phosphate phosphohydrolase, encoded by SAP1_RS02365 or SAP1_RS10245.
- dTDP-4-oxo-6-deoxy-D-glucose <-> dTDP-4-dehydro-6-deoxy-beta-L-mannose in the cytoplasm. dTDP-4-dehydro-6-deoxy-alpha-D-glucose 3,5-epimerase;, encoded by SAP1_RS05265.

Fatty acid biosynthesis
- Reduced + O2 + Octadecanoyl-ACP (n-C18:0ACP) <-> 2 H2O + cis-octadec-11-enoyl-[acyl-carrier protein] (n-C18:1) + A in the cytoplasm. Acyl-[acyl-carrier-protein],hydrogen-donor:oxygen oxidoreductase, encoded by SAP1_RS08975.
- 2 H2O + A + Hexadecenoyl-[acyl-carrier <-> Reduced + Hexadecanoyl-[acp] + O2 in the cytoplasm. rxn12017, encoded by SAP1_RS08975.

Biosynthesis of 12-, 14- and 16-membered macrolides
- Propanoyl-CoA + 6 (S)-Methylmalonyl-CoA + 12 H+ + 6 NADPH <-> H2O + 6 NADP+ + 6-Deoxyerythronolide + 6 CO2 + 7 CoA in the cytoplasm. propanoyl-CoA:(2S)-methylmalonyl-CoA malonyltransferase (cyclizing);, encoded by SAP1_RS02615 or SAP1_RS15090 or SAP1_RS15095 or SAP1_RS08255 or SAP1_RS12410 or SAP1_RS15075 or SAP1_RS02600 or SAP1_RS15105 or SAP1_RS15100 or SAP1_RS05215 or SAP1_RS05210 or SAP1_RS15110 or SAP1_RS02610 or SAP1_RS02595 or SAP1_RS05230 or SAP1_RS05235.

Ascorbate and aldarate metabolism
- Protein + L-ascorbate 6-phosphate <-> Monodehydroascorbate + Protein in the cytoplasm. rxn07486, encoded by SAP1_RS20335.

Glycosphingolipid biosynthesis - ganglio series
- D-Galactosyl-N-acetyl-D-galactosaminyl-(N-acetylneuraminyl)-D-galactosyl-D-glucosylceramide + H2O <-> D-Galactose + N-Acetyl-D-galactosaminyl-(N-acetylneuraminyl)-D-galactosyl-D-glucosylceramide in the cytoplasm. D-Galactosyl-N-acetyl-D-galactosaminyl-(N-acetylneuraminyl)-D-, encoded by SAP1_RS05390.

Fatty acid elongation
- H2O + trans-2,3-Dehydroacyl-CoA <-> (S)-3-hydroxyacyl-CoA(4-) in the cytoplasm. (3S)-3-hydroxyacyl-CoA hydro-lyase, encoded by SAP1_RS07250 or SAP1_RS12150 or SAP1_RS37175 or SAP1_RS06730 or SAP1_RS32015 or SAP1_RS04095.

Penicillin and cephalosporin biosynthesis
- H2O + Penicillin <-> Penicilloic in the cytoplasm. Penicillin hydrolase, encoded by SAP1_RS37190 or SAP1_RS34680 or SAP1_RS34085 or SAP1_RS23070 or SAP1_RS05715.

Glyoxylate and dicarboxylate metabolism
- CO2 + H+ + Ferrocytochrome <-> Ferricytochrome + Formate in the cytoplasm. Formate:ferricytochrome-b1 oxidoreductase, encoded by SAP1_RS10265.

Methane metabolism
- GTP + (2S)-2-phospholactate + H+ <-> Diphosphate + L-lactyl-2-diphospho-5'-guanosine in the cytoplasm. GTP:2-phospho-L-lactate guanylyltransferase, encoded by SAP1_RS23700 or SAP1_RS14000.

Caffeine metabolism
- 1,7-Dimethylxanthine <-> 5-Acetylamino-6-formylamino-3-methyluracil in the cytoplasm. rxn07730, encoded by SAP1_RS28760.

Limonene and pinene degradation
- cis-2-Methyl-5-isopropylhexa-2,5-dienoyl-CoA + H2O <-> 3-Hydroxy-2,6-dimethyl-5-methylene-heptanoyl-CoA in the cytoplasm. 3-hydroxy-2,6-dimethyl-5-methylene-heptanoyl-CoA hydro-lyase, encoded by SAP1_RS07250 or SAP1_RS12150 or SAP1_RS37175 or SAP1_RS06730 or SAP1_RS32015 or SAP1_RS04095.
- H2O + trans-2-Methyl-5-isopropylhexa-2,5-dienoyl-CoA <-> 3-Hydroxy-2,6-dimethyl-5-methylene-heptanoyl-CoA in the cytoplasm. trans-2-Methyl-5-isopropylhexa-2,5-dienoyl-CoA hydro-lyase, encoded by SAP1_RS07250 or SAP1_RS12150 or SAP1_RS37175 or SAP1_RS06730 or SAP1_RS32015 or SAP1_RS04095.

One carbon pool by folate
- H2O + 5,10-Methenyltetrahydrofolate <-> 5-Formyltetrahydrofolate + H+ in the cytoplasm. S-Aminomethyldihydrolipoylprotein:(6S)-tetrahydrofolate aminomethyltransferase (ammonia-forming), encoded by SAP1_RS20840 or SAP1_RS35800.

Other types of O-glycan biosynthesis
- Dolichyl phosphate D-mannose + omega-Agatoxin <-> (Man)1(Ser/Thr)1 + Dolichyl in the cytoplasm. R07620, encoded by SAP1_RS18620.

Isoquinoline alkaloid biosynthesis
- dopamine + H2O + NAD+ <-> O2 + H+ + NADH + tyramine in the cytoplasm. Monophenol,L-dopa:oxygen oxidoreductase, encoded by SAP1_RS06205.

Drug metabolism - cytochrome P450
- Aldophosphamide + Reduced glutathione <-> H2O + 4-Glutathionyl in the cytoplasm. 4-glutathionyl cyclophosphamide hydrolase, encoded by SAP1_RS38420 or SAP1_RS18920 or SAP1_RS35070 or SAP1_RS32965 or SAP1_RS27995 or SAP1_RS05850 or SAP1_RS31900 or SAP1_RS31705.